One subsystem of filtered-Reactions.tbl (DriesClose/Validation-PaRMMoSaHN), a genome-scale metabolic model of an organism or community that the file does not name: 22 reactions and 9 genes.

reaction | equation | compartment | EC | gene rule | PMID
L-Tryptophan:2-oxoglutarate aminotransferase | 2-Oxoglutarate + L-Tryptophan <-> L-Glutamate + Indolepyruvate | cytosol | 2.6.1.1, 2.6.1.57, 2.6.1.27 | MAHDIM_00625 or MAHDIM_01400 or MAHDIM_10410 | -
L-Phenylalanine:2-oxoglutarate aminotransferase | 2-Oxoglutarate + L-Phenylalanine <-> L-Glutamate + Phenylpyruvate | cytosol | 2.6.1.1, 2.6.1.57, 2.6.1.27 | MAHDIM_00625 or MAHDIM_01400 or MAHDIM_10410 | -
5-Hydroxy-L-tryptophan:2-oxoglutarate aminotransferase | 2-Oxoglutarate + 5-Hydroxy-L-tryptophan <-> L-Glutamate + 5-Hydroxyindolepyruvate | cytosol | 2.6.1.1, 2.6.1.57, 2.6.1.27 | MAHDIM_00625 or MAHDIM_01400 or MAHDIM_10410 | -
phenylpyruvate carboxy-lyase (phenylacetaldehyde-forming) | H+ + Phenylpyruvate -> CO2 + alpha-Tolualdehyde | cytosol | 4.1.1.43 | MAHDIM_00665 | -
Phenylethylalcohol:NAD+ oxidoreductase | NAD + 2-phenylethanol <-> H+ + NADH + alpha-Tolualdehyde | cytosol | 1.1.1.1 | MAHDIM_12250 | -
3-(indol-3-yl)pyruvate carboxy-lyase [(2-indol-3-yl)acetaldehyde-forming] | H+ + Indolepyruvate -> CO2 + Indoleacetaldehyde | cytosol | 4.1.1.43 | MAHDIM_00665 | -
Ethanol:NAD+ oxidoreductase | NAD + Ethanol <-> H+ + NADH + Acetaldehyde | cytosol | 1.1.1.1 | MAHDIM_12250 | -
Glycerol:NAD+ oxidoreductase | NAD + Glycerol <-> H+ + NADH + D-Glyceraldehyde | cytosol | 1.1.1.1 | MAHDIM_01965 or MAHDIM_02315 or MAHDIM_07010 or MAHDIM_10890 or MAHDIM_12250 | -
Retinol:NAD+ oxidoreductase | NAD + Retinol <-> H+ + NADH + Retinal | cytosol | 1.1.1.1 | MAHDIM_12250 | -
Propane-1,3-diol:NAD+ 1-oxidoreductase | H+ + NADH + Propanal <-> NAD + Optal | cytosol | 1.1.1.1 | MAHDIM_12250 | -
4-Hydroxyphenylethanol:NAD+ oxidoreductase | NAD + Tyrosol <-> H+ + NADH + 4-Hydroxyphenylacetaldehyde | cytosol | 1.1.1.1 | MAHDIM_12250 | -
rxn03282 | NAD + 5beta-Cholestane-3alpha,7alpha,26-triol <-> H+ + NADH + 3alpha,7alpha-Dihydroxy-5beta-cholestan-26-al | cytosol | 1.1.1.1 | MAHDIM_12250 | -
3,4-Dihydroxyphenylethyleneglycol:NAD+ oxidoreductase | NAD + 3,4-Dihydroxyphenylethyleneglycol <-> H+ + NADH + 3,4-Dihydroxymandelaldehyde | cytosol | 1.1.1.1 | MAHDIM_12250 | -
3-Methylbutanol:NAD(P) oxidoreductase | NAD + Isoamyl alcohol <-> H+ + NADH + 3-Methylbutanal | cytosol | 1.1.1.1 | MAHDIM_12250 | -
1-hydroxymethylnaphthalene:NAD+ oxidoreductase | NAD + 1-Naphthalenemethanol <-> H+ + NADH + 1-Naphthaldehyde | cytosol | 1.1.1.1 | MAHDIM_12250 | -
(2-naphthyl)methanol:NAD+ oxidoreductase | NAD + (2-Naphthyl)methanol <-> H+ + NADH + 2-Naphthaldehyde | cytosol | 1.1.1.1 | MAHDIM_12250 | -
Trichloroethanol:NAD+ oxidoreductase | H+ + NADH + Chloral hydrate -> H2O + NAD + Trichloroethanol | cytosol | 1.1.1.1 | MAHDIM_12250 | -
alcophosphamide:NAD+ oxidoreductase | H+ + NADH + Aldophosphamide <-> NAD + Alcophosphamide | cytosol | 1.1.1.1 | MAHDIM_12250 | -
2-phenyl-1,3-propanediol monocarbamate:NAD+ oxidoreductase | NAD + 2-Phenyl-1,3-propanediol monocarbamate <-> H+ + NADH + 3-Carbamoyl-2-phenylpropionaldehyde | cytosol | 1.1.1.1 | MAHDIM_12250 | -
4-hydroxy-5-phenyltetrahydro-1,3-oxazin-2-one:NAD+ oxidoreductase | NAD + 4-Hydroxy-5-phenyltetrahydro-1,3-oxazin-2-one <-> H+ + NADH + 5-Phenyl-1,3-oxazinane-2,4-dione | cytosol | 1.1.1.1 | MAHDIM_12250 | -
trans-3-Chloro-2-propene-1-ol:NAD+ oxidoreductase | NAD + trans-3-Chloro-2-propene-1-ol <-> H+ + NADH + 3-Chloroallyl aldehyde | cytosol | 1.1.1.1 | MAHDIM_12250 | -
cis-3-Chloro-2-propene-1-ol:NAD+ oxidoreductase | NAD + cis-3-Chloro-2-propene-1-ol <-> H+ + NADH + cis-3-Chloroallyl aldehyde | cytosol | 1.1.1.1 | MAHDIM_12250 | -

Genes: MAHDIM_00625, MAHDIM_01400, MAHDIM_10410, MAHDIM_12250, MAHDIM_01965, MAHDIM_02315, MAHDIM_07010, MAHDIM_10890, MAHDIM_00665

Subsystem: L-phenylalanine degradation III